De Novo Triacylglycerol Biosynthesis TG(a-21:0/i-17:0/20:0) (PW148226)

Organism: Mus musculus
Category: Metabolic
Propagated by homology from PW039445

Description:
A triglyceride (TG, triacylglycerol, TAG, or triacylglyceride) is an ester derived from glycerol and three fatty acids. Triglycerides are the main constituents of body fat in humans and other animals, as well as vegetable fat. They are also present in the blood to enable the bidirectional transference of adipose fat and blood glucose from the liver, and are a major component of human skin oils. (Wikipedia) De novo biosynthesis of triglycerides is also known as the phosphatidic acid pathway, and it is mainly associated with the liver and adipose tissue. All membrane-localized enzymes are coloured dark green in the image. First, dihydroxyacetone phosphate (or glycerone phosphate) from glycolysis is used by the cytosolic enzyme glycerol-3-phosphate dehydrogenase [NAD(+)] to synthesize sn-glycerol 3-phosphate. Second, the mitochondrial outer membrane enzyme glycerol-3-phosphate acyltransferase esterifies an acyl-group to the sn-1 position of sn-glycerol 3-phosphate to form 1-acyl-sn-glycerol 3-phosphate (lysophosphatidic acid or LPA). The next three steps are localized to the endoplasmic reticulum membrane. The enzyme 1-acyl-sn-glycerol-3-phosphate acyltransferase converts LPA into phosphatidic acid (1,2-diacyl-sn-glycerol 3-phosphate) by esterifying an acyl-group to the sn-2 position of the glycerol backbone. Next, magnesium-dependent phosphatidate phosphatase catalyzes the conversion of phosphatidic acid into diacylglycerol. Last, the enzyme diacylglycerol O-acyltransferase synthesizes triacylglycerol from diacylglycerol and a fatty acyl-CoA.

Proteins:
Glycerol-3-phosphate dehydrogenase [NAD(+)], cytoplasmic (Gpd1, P13707)

Metabolites:
Anteisoheneicosanoyl-CoA; Coenzyme A; DG(a-21:0/i-17:0/0:0); Dihydroxyacetone phosphate; Eicosanoyl-CoA; Glycerol 3-phosphate; Hydrogen Ion; Isoheptadecanoyl-CoA; LysoPA(a-21:0/0:0); NAD; NADH; PA(a-21:0/i-17:0); Phosphate; TG(a-21:0/i-17:0/20:0); Water

Reactions among these elements:
1. Dihydroxyacetone phosphate + NADH => Glycerol 3-phosphate + NAD; catalyst: Glycerol-3-phosphate dehydrogenase [NAD(+)], cytoplasmic (Gpd1)
2. Anteisoheneicosanoyl-CoA + Glycerol 3-phosphate => Coenzyme A + LysoPA(a-21:0/0:0); catalyst: Glycerol-3-phosphate acyltransferase (Gpam)
3. LysoPA(a-21:0/0:0) + Isoheptadecanoyl-CoA => Coenzyme A + PA(a-21:0/i-17:0); catalyst: 1-Acyl-sn-glycerol-3-phosphate acyltransferase (Agpat2)
4. PA(a-21:0/i-17:0) + Water => DG(a-21:0/i-17:0/0:0) + Phosphate; catalyst: Phosphatidate phosphatase (Lpin1)
5. DG(a-21:0/i-17:0/0:0) + Eicosanoyl-CoA => TG(a-21:0/i-17:0/20:0) + Coenzyme A; catalyst: Diacylglycerol O-acyltransferase